One subsystem of 29391.22 (emmamglass/PATHGENN), a genome-scale metabolic model of Gemella morbillorum: 3 reactions and 3 genes.
The model file names no subsystems; reactions are grouped by the subsystem or pathway that their identifiers have in BiGG, VMH, KEGG or MetaCyc, so a group may be only a fragment of its pathway.
Gene identifiers with a prefix, such as gmo:NCTC11323_01229, appear to be sequence matches in KEGG and can belong to other species.

1. butanal dehydrogenase, EC 1.2.1.10, 1.2.1.57, 1.2.1.87
   Butanal + NAD + CoA <-> Butyryl-CoA + NADH + H+  (cytosol)
   Genes: gmo:NCTC11323_01229

2. Butanoyl-Coa:Phosphate Butanoyltransferase, EC 2.3.1.19
   Phosphate + Butyryl-CoA <-> Butanoylphosphate + CoA  (cytosol)
   Genes: cni:Calni_0776

3. RXN-8889, EC 2.8.3.-
   4-Hydroxybutanoate + Acetyl-CoA <-> 4-Hydroxybutyryl-CoA + Acetate  (cytosol)
   Genes: arf:AR1Y2_2846

Genes: gmo:NCTC11323_01229, cni:Calni_0776, arf:AR1Y2_2846

Subsystem: Butanoate metabolism